Lahtvee2016 - Automatically generated model for S. cerevisiae - osmo200_3 (BioModels MODEL1511100011): Xchange reactions
Organism: Saccharomyces cerevisiae
260 reactions.

1. Growth
   biomass [cytosol] -> biomass [extracellular]

Boundary reactions, boundary, leaves the system: 2-methylbutyl acetate; 2-methylbutyraldehyde; 4,4-dimethylzymosterol; acetaldehyde; acetate; adenosine; adenine; 2-oxoglutarate; 5-aminolevulinate; L-alanine; 8-amino-7-oxononanoate; D-arabinose; L-arginine; L-asparagine; L-aspartate; allantoin; allantoate; biomass; biotin; decanoic acid; lauric acid; myristic acid; tetradecanoyl-9-ene acid; palmitic acid; hexadecanoyl-9-ene acid; stearic acid; octadecanoyl-9-ene acid; C24 acid; C26 acid; carnitinium; choline; citrate; CO2; L-cysteine; cytidine; cytosine; 7,8-diaminononanoate; deoxyadenosine; deoxycytidine; deoxyguanosine; deoxyinosine; dipeptide; dTTP; thymidine; deoxyuridine; episterol; ergosta-5,7,22,24(28)-tetraen-3beta-ol; ergosterol; ethanolamine; ethanol; fecosterol; formate; D-fructose; beta-D-fucose; fumarate; D-glucosamine 6-phosphate; gamma-aminobutyrate; D-galactose; glycolaldehyde; glucosamine; alpha-D-glucose; L-glutamine; L-glucitol; L-glutamate; glycerol; glycine; guanine; glycerophosphatidylcholine; glycerophosphatidyl-D-myo-inositol; guanosine; H(+); L-histidine; hypoxanthine; L-isoleucine; inosine; potassium; (R)-lactate; lanosterol; L-leucine; L-lysine; malate; alpha-D-mannose; melibiose; L-methionine; myo-inositol; maltose; S-methyl-L-methionine; D-mannitol; N-acetyl-D-glucosamine; sodium; NH3; nicotinamide mononucleotide; O2; oxidized glutathione; oligopeptide; L-ornithine; adenosine 3',5'-bisphosphate; peptide; L-phenylalanine; phosphate; (R)-pantothenate; L-proline; putrescine; pyruvate; riboflavin; D-ribose; D-rhamnose; S-adenosyl-L-methionine; L-serine; sulfate; spermidine; spermine; succinate; sucrose; thiamin; L-threonine; thymine; alpha,alpha-trehalose; L-tryptophan; L-tyrosine; uracil; urea; uridine; L-valine; pyridoxine; xanthine; xanthosine; D-xylose; zymosterol; D-serine.

Boundary reactions, extracellular, leaves the system: 2-methylbutyl acetate; 4,4-dimethylzymosterol; acetaldehyde; acetate; adenosine; adenine; 2-oxoglutarate; 5-aminolevulinate; L-alanine; 8-amino-7-oxononanoate; D-arabinose; L-arginine; L-asparagine; L-aspartate; allantoin; allantoate; biomass; biotin; decanoic acid; lauric acid; myristic acid; tetradecanoyl-9-ene acid; palmitic acid; hexadecanoyl-9-ene acid; stearic acid; octadecanoyl-9-ene acid; C24 acid; C26 acid; carnitinium; choline; citrate; CO2; L-cysteine; cytidine; cytosine; 7,8-diaminononanoate; deoxyadenosine; deoxycytidine; deoxyguanosine; deoxyinosine; dipeptide; dTTP; thymidine; deoxyuridine; episterol; ergosta-5,7,22,24(28)-tetraen-3beta-ol; ergosterol; ethanol; fecosterol; formate; D-fructose; beta-D-fucose; fumarate; D-glucosamine 6-phosphate; gamma-aminobutyrate; D-galactose; glycolaldehyde; glucosamine; alpha-D-glucose; L-glutamine; L-glucitol; L-glutamate; glycerol; glycine; guanine; glycerophosphatidylcholine; glycerophosphatidyl-D-myo-inositol; guanosine; H(+); L-histidine; hypoxanthine; L-isoleucine; inosine; potassium; (R)-lactate; lanosterol; L-leucine; L-lysine; malate; alpha-D-mannose; melibiose; L-methionine; myo-inositol; maltose; S-methyl-L-methionine; D-mannitol; N-acetyl-D-glucosamine; sodium; NH3; nicotinamide mononucleotide; O2; oxidized glutathione; oligopeptide; L-ornithine; adenosine 3',5'-bisphosphate; peptide; L-phenylalanine; phosphate; (R)-pantothenate; L-proline; putrescine; pyruvate; riboflavin; D-ribose; D-rhamnose; S-adenosyl-L-methionine; L-serine; sulfate; spermidine; spermine; succinate; sucrose; thiamin; L-threonine; thymine; alpha,alpha-trehalose; L-tryptophan; L-tyrosine; uracil; urea; uridine; L-valine; pyridoxine; xanthine; xanthosine; D-xylose; zymosterol; D-serine; H2O.